A KEGG organism pathway
Organism: Cellvibrio sp. KY-GH-1 (Prokaryotes > Bacteria > other Gammaproteobacteria > Cellvibrio)
The steps and any description are KEGG's general ones. This genome's genes are matched to them by orthology.

## Reaction sequence 1
1. Pimeloyl-[acyl-carrier protein] => 8-Amino-7-oxononanoate. Pimeloyl-[acyl-carrier protein] + L-Alanine <=> 8-Amino-7-oxononanoate + Acyl-carrier protein + CO2 (R10124, EC 2.3.1.47). Catalysed by 8-amino-7-oxononanoate synthase: D0C16_23055, bioF (D0C16_13560).
2. New starting compound: Pimeloyl-CoA => 8-Amino-7-oxononanoate. Pimeloyl-CoA + L-Alanine <=> 8-Amino-7-oxononanoate + CoA + CO2 (R03210, EC 2.3.1.47). Catalysed by 8-amino-7-oxononanoate synthase: D0C16_23055, bioF.
3. 8-Amino-7-oxononanoate => 7,8-Diaminononanoate. S-Adenosyl-L-methionine + 8-Amino-7-oxononanoate <=> S-Adenosyl-4-methylthio-2-oxobutanoate + 7,8-Diaminononanoate (R03231, EC 2.6.1.62). Catalysed by adenosylmethionine---8-amino-7-oxononanoate aminotransferase: D0C16_04940.
4. 7,8-Diaminononanoate => Dethiobiotin. ATP + 7,8-Diaminononanoate + CO2 <=> ADP + Orthophosphate + Dethiobiotin (R03182, EC 6.3.3.3). Catalysed by dethiobiotin synthetase: bioD (D0C16_13550).
5. Dethiobiotin => Biotin. Dethiobiotin + Sulfur donor + 2 S-Adenosyl-L-methionine + 2 e- + 2 H+ <=> Biotin + 2 L-Methionine + 2 5'-Deoxyadenosine (R01078, EC 2.8.1.6). Catalysed by biotin synthase: bioB (D0C16_13565).

## Reaction sequence 2 (genes listed for only part of it)
1. Malonyl-[acyl-carrier protein] => Malonyl-[acp] methyl ester. S-Adenosyl-L-methionine + Malonyl-[acyl-carrier protein] <=> S-Adenosyl-L-homocysteine + Malonyl-[acp] methyl ester (R09543, EC 2.1.1.197). Catalysed by malonyl-CoA O-methyltransferase: bioC (D0C16_13555).
2. Malonyl-[acp] methyl ester => 3-Ketoglutaryl-[acp] methyl ester. Malonyl-[acp] methyl ester + Malonyl-[acyl-carrier protein] <=> 3-Ketoglutaryl-[acp] methyl ester + CO2 + Acyl-carrier protein (R10115, EC 2.3.1.179, 2.3.1.41). Catalysed by 3-oxoacyl-[acyl-carrier-protein] synthase I: D0C16_12695, D0C16_16335, D0C16_19980; 3-oxoacyl-[acyl-carrier-protein] synthase II: fabF (D0C16_02155), D0C16_16320, fabF (D0C16_22075).
3. 3-Ketoglutaryl-[acp] methyl ester => 3-Hydroxyglutaryl-[acp] methyl ester. 3-Ketoglutaryl-[acp] methyl ester + NADPH + H+ <=> 3-Hydroxyglutaryl-[acp] methyl ester + NADP+ (R10116, EC 1.1.1.100). Catalysed by 3-oxoacyl-[acyl-carrier protein] reductase: fabG (D0C16_02145), D0C16_04330, fabG (D0C16_16325).
4. 3-Hydroxyglutaryl-[acp] methyl ester => Enoylglutaryl-[acp] methyl ester. 3-Hydroxyglutaryl-[acp] methyl ester <=> Enoylglutaryl-[acp] methyl ester + H2O (R10117, EC 4.2.1.59). Catalysed by 3-hydroxyacyl-[acyl-carrier-protein] dehydratase: fabZ (D0C16_09215).
5. Enoylglutaryl-[acp] methyl ester => Glutaryl-[acp] methyl ester. Reaction R10118. No gene is listed for this step.
6. Glutaryl-[acp] methyl ester => 3-Ketopimeloyl-[acp] methyl ester. Glutaryl-[acp] methyl ester + Malonyl-[acyl-carrier protein] <=> 3-Ketopimeloyl-[acp] methyl ester + CO2 + Acyl-carrier protein (R10119, EC 2.3.1.179, 2.3.1.41). Catalysed by 3-oxoacyl-[acyl-carrier-protein] synthase I: D0C16_12695, D0C16_16335, D0C16_19980; 3-oxoacyl-[acyl-carrier-protein] synthase II: fabF, D0C16_16320.
7. 3-Ketopimeloyl-[acp] methyl ester => 3-Hydroxypimeloyl-[acp] methyl ester. 3-Ketopimeloyl-[acp] methyl ester + NADPH + H+ <=> 3-Hydroxypimeloyl-[acp] methyl ester + NADP+ (R10120, EC 1.1.1.100). Catalysed by 3-oxoacyl-[acyl-carrier protein] reductase: fabG, D0C16_04330.
8. 3-Hydroxypimeloyl-[acp] methyl ester => Enoylpimeloyl-[acp] methyl ester. 3-Hydroxypimeloyl-[acp] methyl ester <=> Enoylpimeloyl-[acp] methyl ester + H2O (R10121, EC 4.2.1.59). Catalysed by 3-hydroxyacyl-[acyl-carrier-protein] dehydratase: fabZ.
9. Enoylpimeloyl-[acp] methyl ester => Pimeloyl-[acyl-carrier protein] methyl ester. Reaction R10122. No gene is listed for this step.
10. Pimeloyl-[acyl-carrier protein] methyl ester => Pimeloyl-[acyl-carrier protein]. Reaction R09725. No gene is listed for this step.

## Further reactions
- 8-Amino-7-(carboxyamino)nonanoate => Dethiobiotin. 8-Amino-7-(carboxyamino)nonanoate + ATP <=> Dethiobiotin + ADP + Orthophosphate (R12934, EC 6.3.3.3). Catalysed by dethiobiotin synthetase: bioD.
- Biotin => Biotinyl-5'-AMP. ATP + Biotin <=> Diphosphate + Biotinyl-5'-AMP (R01074, EC 6.3.4.15). Catalysed by BirA family transcriptional regulator, biotin operon repressor / biotin---[acetyl-CoA-carboxylase] ligase: birA (D0C16_19560).
- Biotinyl-5'-AMP => Holo-[carboxylase]. Biotinyl-5'-AMP + Apo-[carboxylase] <=> AMP + Holo-[carboxylase] (R05145, EC 6.3.4.15). Catalysed by BirA family transcriptional regulator, biotin operon repressor / biotin---[acetyl-CoA-carboxylase] ligase: birA.

The pathway described above: Biotin metabolism - Cellvibrio sp. KY-GH-1
KEGG pathway ceg00780
Class: Metabolism > Metabolism of cofactors and vitamins

## Modules complete in this genome
- Biotin biosynthesis, pimeloyl-ACP/CoA => biotin (M00123)
